One subsystem of iRno_heart (BonnieDougherty/Cardiotoxicity), a genome-scale metabolic model of an organism or community that the file does not name: 13 reactions and 19 genes.

- aspartate -> beta-alanine + CO2 in the cytosol. RCR10095 (EC 4.1.1.11, 4.1.1.15), encoded by 24379 or 24380. PMID 10411630, 12887686, 1516767, 2878977, 6387051, 6707648.
- ATP + beta-alanine + histidine -> AMP + carnosine + PPi in the cytosol. RCR10552 (EC 6.3.2.11), encoded by 309150. PMID 448355, 487087.
- carnosine + H2O -> beta-alanine + histidine in the cytosol. RCR10553 (EC 3.4.13.3, 3.4.13.20), encoded by 291394 or 307212. PMID 2334521, 4026801.
- H2O + O2 + spermine -> 3-amino-propanal + H2O2 + spermidine in the cytosol. RCR10551 (EC 1.5.3.17), encoded by 308652 or 501620.
- 3-amino-propanal + H2O + NAD+ -> beta-alanine + H+ + NADH in the cytosol. RCR10341 (EC 1.2.1.3), encoded by 291450 or 29539 or 64040 or 65183 or 298079.
- 3-amino-propanal + H2O + NADP+ -> beta-alanine + H+ + NADPH in the cytosol. RCR11506 (EC 1.2.1.3), encoded by 291450 or 29539 or 64040 or 65183 or 298079.
- H2O + O2 + spermidine -> 1,3-diaminopropane + 4-aminobutanal + H2O2 in the cytosol. RCR10339, no gene assigned. PMID 10657958.
- 1,3-diaminopropane + H2O + O2 -> 3-amino-propanal + H2O2 + NH3 in the cytosol. RCR10340 (EC 1.4.3.6, 1.4.3.21, 1.4.3.22), encoded by 29473 or 65029.
- 4-aminobutanal + H2O + NAD+ -> 4-aminobutyrate + H+ + NADH in the cytosol. RCR10338, encoded by 64040. PMID 8786138.
- 4-aminobutanal + H2O + NAD+ -> 4-aminobutyrate + H+ + NADH in the mitochondrion. RCR10554 (EC 1.2.1.3, 1.2.1.19), encoded by 291450 or 29539 or 64040 or 65183 or 298079. PMID 2925663, 8155713, 8269919, 8786138, 9417993.
- acrylyl-CoA + H2O <-> 3-hydroxypropionyl-CoA in the mitochondrion. RCR10555 (EC 4.2.1.17), encoded by 171142 and 140547 and 170670. PMID 10671535, 8824301.
- 3-oxopropanoate + glutamate <-> AKG + beta-alanine in the mitochondrion. RCR11507 (EC 2.6.1.55, 2.6.1.19), encoded by 81632. PMID 10447691, 23842, 3113494, 3132542, 4154214, 4719123, 7851425.
- 3-ureidopropionate + H2O -> beta-alanine + CO2 + NH3 in the cytosol. RCR11508 (EC 3.5.1.6), encoded by 116593. PMID 10542323, 15638804, 3678231.

Subsystem: beta-Alanine metabolism